KBase model GCF_000007565.2: Starch and sucrose metabolism
Organism: Pseudomonas putida KT2440
5 reactions and 4 genes.
The model file names no subsystems; reactions are grouped by the subsystem or pathway that their identifiers have in BiGG, VMH, KEGG or MetaCyc, so a group may be only a fragment of its pathway.

1. Maltose alpha-D-glucosylmutase, EC 5.4.99.16
   Maltose ⇌ TRHL  (cytosol)
   Genes: PP_2918 and PP_4059
   KEGG R06218

2. cellobiose glucohydrolase, EC 3.2.1.21
   H2O + CELB → 2 beta-D-Glucose  (cytosol)
   Genes: PP_1403
   KEGG R06092

3. Amylomaltase (maltotriose), EC 2.4.1.25, 2.4.1.8, 3.2.1.20
   Maltose + Amylotriose ⇌ D-Glucose + Maltotetraose  (cytosol)
   Genes: PP_4052

4. Amylomaltase (maltotetraose), EC 2.4.1.25, 2.4.1.8, 3.2.1.20
   Maltose + Maltotetraose ⇌ D-Glucose + Maltopentaose  (cytosol)
   Genes: PP_4052

5. Amylomaltase (maltopentaose), EC 2.4.1.25, 2.4.1.8, 3.2.1.20
   Maltose + Maltopentaose ⇌ D-Glucose + Maltohexaose  (cytosol)
   Genes: PP_4052

Genes: PP_4052, PP_2918, PP_4059, PP_1403